C_beijerinckii_13821 (DriesClose/Validation-PaRMMoSaHN): tetrahydrofolate biosynthesis II
Organism: an organism or community that the file does not name
4 reactions and 2 genes.

reaction | equation | compartment | EC | gene rule | PMID
rxn01210_c0: 10-Formyltetrahydrofolate:L-glutamate ligase (ADP-forming) | ATP + L-Glutamate + 10-Formyltetrahydrofolate → Phosphate + H+ + ADP + 10-Formyl-THF-L-glutamate | cytosol | 6.3.2.12 | EGBHEG_00145 | -
rxn02200_c0: 2-amino-4-hydroxy-6-hydroxymethyl-7,8-dihydropteridine:4-aminobenzoate 2-amino-4-hydroxydihydropteridine-6-methenyltransferase | ABEE + 6-hydroxymethyl dihydropterin → H2O + Dihydropteroate | cytosol | 2.5.1.15 | EGBHEG_23990 | -
rxn01603_c0: 7,8-dihydropteroate:L-glutamate ligase (ADP-forming) | ATP + L-Glutamate + Dihydropteroate → Phosphate + H+ + ADP + Dihydrofolate | cytosol | 6.3.2.12 | EGBHEG_00145 | -
rxn02201_c0: 2-amino-4-hydroxy-6-hydroxymethyl-7,8-dihydropteridine-diphosphate:4-aminobenzoate 2-amino-4-hydroxydihydropteridine-6-methenyltransferase | ABEE + 2-Amino-4-hydroxy-6-hydroxymethyl-7-8-dihydropteridinediphosphate → PPi + H+ + Dihydropteroate | cytosol | 2.5.1.15 | EGBHEG_23990 | -